Lysine biosynthesis in Streptococcus sp. HSISM1
Subsystem of 1316408.3 (emmamglass/Bacterial_Pathogens_GENRE_Database), a genome-scale metabolic model of Streptococcus sp. HSISM1. It holds 10 reactions and 15 genes.
The model file names no subsystems; reactions are grouped by the subsystem or pathway that their identifiers have in BiGG, VMH, KEGG or MetaCyc, so a group may be only a fragment of its pathway.
Identifiers like pdu:PDUR_23770 are KEGG genes, often of other species, which seem to stand in for this genome's matching genes.

1. N-Succinyl-LL-2,6-diaminoheptanedioate amidohydrolase, EC 3.5.1.18
   N-Succinyl-L-2,6-diaminopimelate + H2O <=> Succinate + LL-2,6-Diaminopimelate  (cytosol)
   Genes: pdu:PDUR_23770 or stc:str1127 or scf:Spaf_1647 or sst:SSUST3_0784

2. N6-Acetyl-LL-2,6-diaminoheptanedioate amidohydrolase, EC 3.5.1.47
   N-acetyl-LL-2,6-diaminopimelate + H2O <=> LL-2,6-Diaminopimelate + Acetate  (cytosol)
   Genes: kyr:CVV65_16165 or scp:HMPREF0833_11334

3. DAPE, EC 5.1.1.7
   LL-2,6-Diaminopimelate <=> meso-2,6-Diaminopimelate  (cytosol)

4. DAP-decarboxylase, EC 4.1.1.20
   meso-2,6-Diaminopimelate + H+ => CO2 + L-Lysine  (cytosol)
   Genes: scp:HMPREF0833_11035

5. Acetyl-L,L-diaminopimelate aminotransferase, EC 2.6.1.-
   N-acetyl-LL-2,6-diaminopimelate + 2-Oxoglutarate <=> L-2-Acetamido-6-oxopimelate + L-Glutamate  (cytosol)
   Genes: scf:Spaf_0024

6. 2-Aminoadipic Aminotransferase, EC 2.6.1.39
   L-2-Aminoadipate + 2-Oxoglutarate <=> 2-Oxoadipate + L-Glutamate  (cytosol)
   Genes: cad:Curi_c14420

7. UDP-N-acetylmuramoyl-L-alanyl-D-glutamyl-meso-2,6-diaminopimeloyl-D-alanyl-D-alanine synthetase, EC 6.3.2.10, 6.3.2.15
   UDP-N-acetylmuramoyl-L-alanyl-D-gamma-glutamyl-meso-2-6-diaminopimelate + ATP + Ala-Ala <=> UDP-N-acetylmuramoyl-L-alanyl-D-glutamyl-6-carboxy-L-lysyl-D-alanyl- D-alanine + ADP + Phosphate + H+  (cytosol)
   Genes: scp:HMPREF0833_10158 or halk:CUU95_12670 or slac:SKTS_14590 or dsf:UWK_01734

8. Succinyl-Coa:2,3,4,5-Tetrahydropyridine-2,6-Dicarboxylate N-Succinyltransferase, EC 2.3.1.117
   tetrahydrodipicolinate + H2O + Succinyl-CoA <=> N-Succinyl-L-2-amino-6-oxopimelate + CoA  (cytosol)
   Genes: scf:Spaf_1959

9. (S)-2,3,4,5-tetrahydropyridine-2,6-dicarboxylate:NAD(P)+ oxidoreductase, EC 1.3.1.26
   NAD + tetrahydrodipicolinate <=> Dihydrodipicolinate + NADH + H+  (cytosol)
   Genes: scp:HMPREF0833_10587

10. (S)-2,3,4,5-tetrahydropyridine-2,6-dicarboxylate:NAD(P)+ oxidoreductase, EC 1.3.1.26
   NADP + tetrahydrodipicolinate <=> NADPH + H+ + Dihydrodipicolinate  (cytosol)
   Genes: scp:HMPREF0833_10587